One subsystem of TcruziCLBrener (maureencarey/paradigm), a genome-scale metabolic model of an organism or community that the file does not name: 9 reactions and 2 genes.
The model file names no subsystems; reactions are grouped by the subsystem or pathway that their identifiers have in BiGG, VMH, KEGG or MetaCyc, so a group may be only a fragment of its pathway.

1. Acetate transporter
   Acetate [extracellular space] -> Acetate [cytosol]
   Genes: TcCLB.505757.20:mRNA-p1 [TcCLB_._505757_._20:mRNA-p1]

2. ATPase  cytosolic, EC 3.6.3.37, 3.6.3.49, 3.6.3.35, 3.6.3.12, 3.6.3.20, 3.6.3.18, 3.6.4.11, 3.6.3.34, 3.6.3.17, 3.6.3.23, 3.6.3.4, 3.6.4.4, 3.6.3.24, 3.6.1.5, 3.6.3.50, 3.6.3.51, 3.6.4.3, 3.6.3.52, 3.6.3.32, 3.6.3.8, 3.6.3.25, 3.6.3.33, 3.6.3.2, 3.6.3.31, 3.6.3.46, 3.6.1.3, 3.6.4.8, 3.6.3.22, 3.6.3.29, 3.6.3.15, 3.6.3.3, 3.6.3.6, 3.6.4.13, 3.6.3.14, 3.6.3.9, 3.6.3.11, 3.6.3.16, 3.6.3.30, 3.6.4.1, 3.6.3.27, 3.6.4.10, 3.6.4.12, 3.6.1.8, 3.6.3.38, 3.6.3.39, 3.6.3.26, 3.6.3.44, 3.6.3.53, 3.6.3.7, 3.6.4.6, 3.6.3.21, 3.6.4.9, 3.6.3.19, 3.6.3.28, 3.6.3.40, 3.6.3.48, 3.6.3.36, 3.6.3.1, 3.6.3.43, 3.6.3.5, 3.6.4.5, 3.6.4.2, 3.6.3.54, 3.6.1.15, 3.6.4.7, 3.6.3.42, 3.6.3.41, 3.6.3.47, 3.6.3.10
   ATP [cytosol] + H2O [cytosol] -> ADP [cytosol] + H+ [extracellular space] + Phosphate [cytosol]
   Genes: TcCLB.505763.19:mRNA-p1 [TcCLB_._505763_._19:mRNA-p1]

3. Ca ATPase
   ATP [cytosol] + Calcium [cytosol] + H2O [cytosol] -> ADP [cytosol] + Calcium [extracellular space] + H+ [extracellular space] + Phosphate [cytosol]

4. Uptake of uptake of Hexadecanoate by the enterocytes by the enterocytes
   ATP [cytosol] + CoA [cytosol] + Tetradecanoate (n-C14:0) [extracellular space] -> AMP [cytosol] + Diphosphate [cytosol] + Tetradecanoyl-CoA (n-C14:0CoA) [cytosol]

5. Uptake of Hexadecanoate by the enterocytes, EC 6.2.1.3
   ATP [cytosol] + CoA [cytosol] + Hexadecanoate (n-C16:0) [extracellular space] -> AMP [cytosol] + Palmitoyl-CoA (n-C16:0CoA) [cytosol] + Diphosphate [cytosol]

6. CAATPS
   ATP [cytosol] + 2 Calcium [cytosol] + H2O [cytosol] -> ADP [cytosol] + 2 Calcium [extracellular space] + H+ [extracellular space] + Phosphate [cytosol]

7. ATP-binding Cassette (ABC) TCDB:3.A.1.208.15
   ATP [cytosol] + Reduced glutathione [cytosol] + H2O [cytosol] -> ADP [cytosol] + Reduced glutathione [extracellular space] + H+ [cytosol] + Phosphate [cytosol]

8. Bile Acid Transport by ABCa8
   ATP [cytosol] + H2O [cytosol] + Taurocholic acid [extracellular space] -> ADP [cytosol] + H+ [cytosol] + Phosphate [cytosol] + Taurocholic acid [cytosol]

9. ABC bile acid transporter
   ATP [cytosol] + H2O [cytosol] + Taurocholic acid [cytosol] -> ADP [cytosol] + H+ [cytosol] + Phosphate [cytosol] + Taurocholic acid [extracellular space]

Subsystem: Transport, extracellular